One subsystem of blankName (saracardoso/Metabolic_Models), a genome-scale metabolic model of Homo sapiens: 87 reactions and 108 genes.

reaction | equation | compartment | EC | gene rule | PMID
MAR07654 | 5-pp-inspP5 + H2O => H+ + myo-inositol-hexakisphosphate + Pi | nucleus | 2.7.4.21 | IP6K2 or PPIP5K2 or IP6K3 or PPIP5K1 or IP6K1 | - Closed in the default model.
MAR08800 | 1D-myo-inositol-1,3,4,6-tetrakisphosphate + ATP => 1D-myo-inositol-1,3,4,5,6-pentakisphosphate + ADP + H+ | nucleus | 2.7.1.151 | IPMK | - Closed in the default model.
MAR08836 | 1D-myo-inositol-bisdiphosphate-tetrakisphosphate + 2 H2O => 1D-myo-inositol-1,3,4,5,6-pentakisphosphate + H+ + Pi + PPi | nucleus | 2.7.4.21 | IP6K2 or PPIP5K2 or IP6K3 or PPIP5K1 or IP6K1 | - Closed in the default model.
MAR00663 | H2O + PI pool => 1,2-diacylglycerol-LD-PI pool + H+ + inositol-1-phosphate | cytosol | 3.1.4.11 | PLCB4 or PLCH1 or PLCD4 or PLCL1 or PLCG1 or PLCB2 or PLCE1 or PLCZ1 or PLCH2 or PLCB3 or PLCL2 or PLCD3 or PLCB1 or PLCD1 or PLCG2 or PLCXD2 | 11509606, 7356635 Closed in the default model.
MAR04308 | inositol-1-phosphate => glucose-6-phosphate | cytosol | 5.5.1.4 | ISYNA1 | 12941308
MAR06572 | glucose-6-phosphate => 1D-myo-inositol-3-phosphate | cytosol | 5.5.1.4 | ISYNA1 | -
MAR06571 | 1D-myo-inositol-3-phosphate + H2O => inositol + Pi | cytosol | 3.1.3.25 | BPNT2 or IMPA1 or IMPA2 | -
MAR06539 | inositol + O2 => glucuronate + H+ + H2O | cytosol | 1.13.99.1 | MIOX | 15504367, 2226462, 6822903 Closed in the default model.
MAR06540 | H2O + inositol-1-phosphate => inositol + Pi | cytosol | 3.1.3.25 | BPNT2 or IMPA1 or IMPA2 | 1319157, 2829849, 2906139, 2999094
MAR06542 | ATP + PI pool => 1-phosphatidyl-1D-myo-inositol-3-phosphate + ADP + H+ | cytosol | 2.7.1.137 | PIK3C3 | -
MAR06543 | 1-phosphatidyl-1D-myo-inositol-3-phosphate + H2O => PI pool + Pi | cytosol | 3.1.3.64 | MTMR12 or MTM1 | 7556092 Closed in the default model.
MAR06546 | ATP + PI pool => 1-phosphatidyl-1D-myo-inositol-4-phosphate + ADP + H+ | cytosol | 2.7.1.67 | PI4K2B or PI4KB or PI4K2A or PI4KA | 7556092 Closed in the default model.
MAR06547 | 1-phosphatidyl-1D-myo-inositol-4-phosphate + H2O => PI pool + Pi | cytosol | 3.1.3.- | MTMR7 or PHPT1 or MTMR1 or MTMR2 or MTMR8 or TNS2 or NT5DC3 or FIG4 or PLPPR5 or NT5C or SGPP1 or CTDSPL2 or PTPRQ or MTMR6 or DUSP11 or PTPDC1 or PLPP7 or SGPP2 or MTMR14 or INPPL1 or PMPCA or INPP5F or NT5M or PLPP6 or SACM1L or MDP1 | 7556092 Closed in the default model.
MAR06579 | ATP + PI pool => 1-phosphatidyl-1D-myo-inositol-5-phosphate + ADP + H+ | cytosol | 2.7.1.68 | PIP5K1B or PIP5K1A or PIP5KL1 or PIP5K1C | 9211928, 10231032, 11493657, 10358929
MAR06554 | 1-phosphatidyl-1D-myo-inositol-5-phosphate + ATP => ADP + H+ + phosphatidylinositol-4,5-bisphosphate | cytosol | 2.7.1.149 | PIP4K2A or PIP4K2C or PIP4K2B | 9356448, 7567999, 11756679, 9295334, 7567999, 11756679, 9356448, 7556092 Closed in the default model.
MAR06552 | H2O + phosphatidylinositol-4,5-bisphosphate => 1-phosphatidyl-1D-myo-inositol-4-phosphate + Pi | cytosol | 3.1.3.36 | SYNJ2 or OCRL or INPP5E or SYNJ1 or INPP5B | - Closed in the default model.
MAR06548 | 1-phosphatidyl-1D-myo-inositol-4-phosphate + ATP => 1-phosphatidyl-1D-myo-inositol-3,4-bisphosphate + ADP + H+ | cytosol | 2.7.1.154 | (PIK3C2A and PIK3C2B) or PIK3C2G or PIK3R5 | -
MAR06549 | 1-phosphatidyl-1D-myo-inositol-3,4-bisphosphate + H2O => 1-phosphatidyl-1D-myo-inositol-3-phosphate + Pi | cytosol | 3.1.3.66 | INPP4A or INPP4B | -
MAR06544 | 1-phosphatidyl-1D-myo-inositol-3-phosphate + ATP => 1-phosphatidyl-myo-inositol-3,5-bisphosphate + ADP + H+ | cytosol | 2.7.1.150 | PIKFYVE | 9211928, 10231032, 11493657, 10358929
MAR06545 | 1-phosphatidyl-myo-inositol-3,5-bisphosphate + H2O => 1-phosphatidyl-1D-myo-inositol-3-phosphate + Pi | cytosol | 3.1.3.- | MTMR7 or PHPT1 or MTMR1 or MTMR2 or MTMR8 or TNS2 or NT5DC3 or FIG4 or PLPPR5 or NT5C or SGPP1 or CTDSPL2 or PTPRQ or MTMR6 or DUSP11 or PTPDC1 or PLPP7 or SGPP2 or MTMR14 or INPPL1 or PMPCA or INPP5F or ASB12 or NT5M or PLPP6 or SACM1L or MDP1 | -
MAR08813 | 1-phosphatidyl-1D-myo-inositol-3-phosphate + ATP => 1-phosphatidyl-1D-myo-inositol-3,4-bisphosphate + ADP + H+ | cytosol | 2.7.1.68 | PIP5K1B or PIP5K1A or PIP5KL1 or PIP5K1C | -
MAR06550 | 1-phosphatidyl-1D-myo-inositol-3,4-bisphosphate + H2O => 1-phosphatidyl-1D-myo-inositol-4-phosphate + Pi | cytosol | 3.1.3.67 | TPTE2 or PTEN | -
MAR06551 | 1-phosphatidyl-1D-myo-inositol-4-phosphate + ATP => ADP + H+ + phosphatidylinositol-4,5-bisphosphate | cytosol | 2.7.1.68 | PIP5K1B or PIP5K1A or PIP5KL1 or PIP5K1C | - Closed in the default model.
MAR06553 | H2O + phosphatidylinositol-4,5-bisphosphate => 1-phosphatidyl-1D-myo-inositol-5-phosphate + Pi | cytosol | 3.1.3.78 | PIP4P2 or PIP4P1 | -
MAR06583 | 1-phosphatidyl-1D-myo-inositol-5-phosphate + H2O => PI pool + Pi | cytosol | 3.1.3.67 | TPTE2 or PTEN | 7556092, 9367831
MAR06587 | 1-phosphatidyl-1D-myo-inositol-5-phosphate + ATP => 1-phosphatidyl-myo-inositol-3,5-bisphosphate + ADP + H+ | cytosol | 2.7.1.137 | PIK3C3 | 9211928, 9043658, 11493657, 10358929
MAR08824 | 1-phosphatidyl-1D-myo-inositol-5-phosphate + ATP => ADP + H+ + phosphatidylinositol-3,5-bisphosphate | cytosol | 2.7.1.137 | PIK3C3 | -
MAR06591 | H2O + phosphatidylinositol-3,5-bisphosphate => 1-phosphatidyl-1D-myo-inositol-5-phosphate + Pi | cytosol | 3.1.3.- | MTMR7 or PHPT1 or MTMR1 or MTMR2 or MTMR8 or TNS2 or NT5DC3 or FIG4 or PLPPR5 or NT5C or SGPP1 or CTDSPL2 or PTPRQ or MTMR6 or DUSP11 or PTPDC1 or PLPP7 or SGPP2 or MTMR14 or INPPL1 or PMPCA or INPP5F or NT5M or PLPP6 or SACM1L or MDP1 | 7556092 Closed in the default model.
MAR06595 | ATP + phosphatidylinositol-3,5-bisphosphate => ADP + H+ + phosphatidylinositol-3,4,5-trisphosphate | cytosol | 2.7.1.68 | PIP5K1B or PIP5K1A or PIP5KL1 or PIP5K1C | 9211928, 10231032, 11493657, 10358929
MAR06556 | H2O + phosphatidylinositol-3,4,5-trisphosphate => phosphatidylinositol-4,5-bisphosphate + Pi | cytosol | 3.1.3.67 | TPTE2 or PTEN | -
MAR06555 | ATP + phosphatidylinositol-4,5-bisphosphate => ADP + H+ + phosphatidylinositol-3,4,5-trisphosphate | cytosol | 2.7.1.153 | (PIK3CA and PIK3R1) or PIK3CB or PIK3R2 or PIK3CG or PIK3R3 or HCST or PIK3R5 or PIK3CD or PIK3R6 | - Closed in the default model.
MAR06557 | H2O + phosphatidylinositol-3,4,5-trisphosphate => 1-phosphatidyl-1D-myo-inositol-3,4-bisphosphate + Pi | cytosol | 3.1.3.- | MTMR7 or PHPT1 or MTMR1 or MTMR2 or MTMR8 or TNS2 or NT5DC3 or FIG4 or PLPPR5 or NT5C or SGPP1 or CTDSPL2 or PTPRQ or MTMR6 or DUSP11 or PTPDC1 or PLPP7 or SGPP2 or MTMR14 or INPPL1 or PMPCA or INPP5F or ASB12 or NT5M or PLPP6 or SACM1L or MDP1 | 7556092 Closed in the default model.
MAR06592 | 1-phosphatidyl-1D-myo-inositol-3,4-bisphosphate + ATP => ADP + H+ + phosphatidylinositol-3,4,5-trisphosphate | cytosol | 2.7.1.68 | PIP5K1B or PIP5K1A or PIP5KL1 or PIP5K1C | 9211928, 10231032, 11493657, 10358929 Closed in the default model.
MAR06558 | H2O + phosphatidylinositol-3,4,5-trisphosphate => phosphatidylinositol-3,5-bisphosphate + Pi | cytosol | 3.1.3.67 | TPTE2 or PTEN | 7556092
MAR06559 | H2O + phosphatidylinositol-4,5-bisphosphate => 1,2-diacylglycerol-LD-PI pool + D-myo-inositol-1,4,5-trisphosphate + H+ | cytosol | 3.1.4.11 | PLCB4 or PLCH1 or PLCD4 or PLCL1 or PLCG1 or PLCB2 or PLCE1 or PLCZ1 or PLCH2 or PLCB3 or PLCL2 or PLCD3 or PLCB1 or PLCD1 or PLCG2 or PLCXD2 | -
MAR06560 | D-myo-inositol-1,4,5-trisphosphate + H2O => 1D-myo-inositol-1,4-bisphosphate + Pi | cytosol | 3.1.3.56 | INPP5A or INPP5K or INPP5J | - Closed in the default model.
MAR06561 | 1D-myo-inositol-1,4-bisphosphate + H2O => 1D-myo-inositol-4-phosphate + Pi | cytosol | 3.1.3.57 | INPP1 | -
MAR06562 | 1D-myo-inositol-4-phosphate + H2O => inositol + Pi | cytosol | 3.1.3.25 | BPNT2 or IMPA1 or IMPA2 | -
MAR08806 | 1D-myo-inositol-1,4-bisphosphate + H2O => inositol-1-phosphate + Pi | cytosol | - | - | - Closed in the default model.
MAR06563 | ATP + D-myo-inositol-1,4,5-trisphosphate => 1D-myo-inositol-1,3,4,5-tetrakisphosphate + ADP + H+ | cytosol | 2.7.1.127 | ITPKC or ITPKA or ITPKB | -
MAR06564 | 1D-myo-inositol-1,3,4,5-tetrakisphosphate + H2O => D-myo-inositol-1,4,5-trisphosphate + Pi | cytosol | 3.1.3.62 | MINPP1 | - Closed in the default model.
MAR06573 | ATP + D-myo-inositol-1,4,5-trisphosphate => 1D-myo-inositol-1,4,5,6-tetrakisphosphate + ADP + H+ | cytosol | 2.7.1.151 | IPMK | - Closed in the default model.
MAR06574 | 1D-myo-inositol-1,4,5,6-tetrakisphosphate + ATP => 1D-myo-inositol-1,3,4,5,6-pentakisphosphate + ADP + H+ | cytosol | 2.7.1.151 | IPMK | - Closed in the default model.
MAR06576 | 1D-myo-inositol-1,3,4,5,6-pentakisphosphate + ATP => ADP + H+ + myo-inositol-hexakisphosphate | cytosol | 2.7.1.158 | IPPK | -
MAR07652 | ATP + myo-inositol-hexakisphosphate => 5-pp-inspP5 + ADP | cytosol | 2.7.4.21 | IP6K2 or PPIP5K2 or IP6K3 or PPIP5K1 or IP6K1 | -
MAR07655 | 5-pp-inspP5 + H2O => H+ + myo-inositol-hexakisphosphate + Pi | cytosol | 3.6.1.52 | NUDT10 or NUDT4 or NUDT11 or NUDT3 | - Closed in the default model.
MAR07656 | 5-pp-inspP5 + ATP => 1D-myo-inositol-bisdiphosphate-tetrakisphosphate + ADP | cytosol | 2.7.4.24 | PPIP5K2 or PPIP5K1 | -
MAR08835 | 1D-myo-inositol-bisdiphosphate-tetrakisphosphate + 2 H2O => 1D-myo-inositol-1,3,4,5,6-pentakisphosphate + H+ + Pi + PPi | cytosol | 2.7.4.21 | IP6K2 or PPIP5K2 or IP6K3 or PPIP5K1 or IP6K1 | -
MAR10067 | 1D-myo-inositol-1,3,4,5,6-pentakisphosphate + H2O => 1D-myo-inositol-1,4,5,6-tetrakisphosphate + Pi | cytosol | - | IPMK | -
MAR10068 | 1D-myo-inositol-1,4,5,6-tetrakisphosphate + H2O => D-myo-inositol-1,4,5-trisphosphate + Pi | cytosol | - | - | -
MAR06565 | 1D-myo-inositol-1,3,4,5-tetrakisphosphate + H2O => 1D-myo-inositol-1,3,4-trisphosphate + Pi | cytosol | 3.1.3.56, 3.1.3.86 | INPP5A or INPP5K or INPP5D or INPP5J | -
MAR06566 | 1D-myo-inositol-1,3,4-trisphosphate + ATP => 1D-myo-inositol-1,3,4,5-tetrakisphosphate + ADP + H+ | cytosol | 2.7.1.159 | ITPK1 | -
MAR06567 | 1D-myo-inositol-1,3,4-trisphosphate + ATP => 1D-myo-inositol-1,3,4,6-tetrakisphosphate + ADP + H+ | cytosol | 2.7.1.159 | ITPK1 | -
MAR06568 | 1D-myo-inositol-1,3,4,6-tetrakisphosphate + ATP => 1D-myo-inositol-1,3,4,5,6-pentakisphosphate + ADP + H+ | cytosol | 2.7.1.140 | IPMK | -
MAR06569 | 1D-myo-inositol-1,3,4-trisphosphate + H2O => 1D-myo-inositol-3,4-bisphosphate + Pi | cytosol | 3.1.3.57 | INPP1 | -
MAR06570 | 1D-myo-inositol-3,4-bisphosphate + H2O => 1D-myo-inositol-3-phosphate + Pi | cytosol | 3.1.3.66 | INPP4A or INPP4B | -
MAR08801 | 1D-myo-inositol-1,3,4-trisphosphate + H2O => inositol-1,3-bisphosphate + Pi | cytosol | - | - | - Closed in the default model.
MAR08802 | H2O + inositol-1,3-bisphosphate => inositol-1-phosphate + Pi | cytosol | - | MTM1 | - Closed in the default model.
MAR08822 | 1-phosphatidyl-1D-myo-inositol-4-phosphate + H2O => 1,2-diacylglycerol-LD-PI pool + 1D-myo-inositol-1,4-bisphosphate + H+ | cytosol | 3.1.4.11 | PLCB4 or PLCH1 or PLCD4 or PLCL1 or PLCG1 or PLCB2 or PLCE1 or PLCZ1 or PLCH2 or PLCB3 or PLCL2 or PLCD3 or PLCB1 or PLCD1 or PLCG2 or PLCXD2 | -
MAR08815 | 1-phosphatidyl-1D-myo-inositol-3-phosphate + ATP => ADP + H+ + phosphatidylinositol-3,5-bisphosphate | cytosol | 2.7.1.68 | PIP5K1B or PIP5K1A or PIP5KL1 or PIP5K1C | - Closed in the default model.
MAR06580 | ATP + PI pool => 1-phosphatidyl-1D-myo-inositol-5-phosphate + ADP + H+ | Golgi apparatus | 2.7.1.68 | PIP5K1B or PIP5K1A or PIP5KL1 or PIP5K1C | 9211928, 10231032, 11493657, 10358929
MAR06584 | 1-phosphatidyl-1D-myo-inositol-5-phosphate + H2O => PI pool + Pi | Golgi apparatus | 3.1.3.67 | TPTE2 or PTEN | 7556092, 9367831
MAR06581 | ATP + PI pool => 1-phosphatidyl-1D-myo-inositol-5-phosphate + ADP + H+ | endoplasmic reticulum | 2.7.1.68 | PIP5K1B or PIP5K1A or PIP5KL1 or PIP5K1C | 9211928, 10231032, 11493657, 10358929
MAR06585 | 1-phosphatidyl-1D-myo-inositol-5-phosphate + H2O => PI pool + Pi | endoplasmic reticulum | 3.1.3.67 | TPTE2 or PTEN | 7556092, 9367831
MAR08799 | 1D-myo-inositol-1,3,4,5-tetrakisphosphate + ATP => 1D-myo-inositol-1,3,4,5,6-pentakisphosphate + ADP + H+ | nucleus | 2.7.1.151 | IPMK | - Closed in the default model.
MAR08803 | 1D-myo-inositol-1,4,5,6-tetrakisphosphate + ATP => 1D-myo-inositol-1,3,4,5,6-pentakisphosphate + ADP + H+ | nucleus | 2.7.1.151 | IPMK | - Closed in the default model.
MAR08804 | ATP + D-myo-inositol-1,4,5-trisphosphate => 1D-myo-inositol-1,4,5,6-tetrakisphosphate + ADP + H+ | nucleus | 2.7.1.151 | IPMK | - Closed in the default model.
MAR08805 | ATP + D-myo-inositol-1,4,5-trisphosphate => 1D-myo-inositol-1,3,4,5-tetrakisphosphate + ADP + H+ | nucleus | 2.7.1.151 | IPMK | - Closed in the default model.
MAR08807 | H2O + phosphatidylinositol-3,4,5-trisphosphate => phosphatidylinositol-4,5-bisphosphate + Pi | nucleus | 3.1.3.67 | PTEN | -
MAR08816 | ATP + phosphatidylinositol-4,5-bisphosphate => ADP + H+ + phosphatidylinositol-3,4,5-trisphosphate | nucleus | - | PIK3CB or PIK3CG or PIK3CA or PIK3CD | - Closed in the default model.
MAR08808 | H2O + phosphatidylinositol-3,4,5-trisphosphate => 1-phosphatidyl-1D-myo-inositol-3,4-bisphosphate + Pi | nucleus | - | INPPL1 or INPP5D | - Closed in the default model.
MAR08809 | 1-phosphatidyl-1D-myo-inositol-3,4-bisphosphate + H2O => 1-phosphatidyl-1D-myo-inositol-4-phosphate + Pi | nucleus | - | MTM1 | - Closed in the default model.
MAR08819 | 1-phosphatidyl-1D-myo-inositol-4-phosphate + ATP => 1-phosphatidyl-1D-myo-inositol-3,4-bisphosphate + ADP + H+ | nucleus | - | (PIK3C2A and PIK3C2B) or PIK3C2G | -
MAR08810 | 1-phosphatidyl-1D-myo-inositol-3,4-bisphosphate + H2O => 1-phosphatidyl-1D-myo-inositol-3-phosphate + Pi | nucleus | - | INPP4A or INPP4B | -
MAR08812 | 1-phosphatidyl-1D-myo-inositol-3-phosphate + H2O => PI pool + Pi | nucleus | - | MTM1 | -
MAR08829 | ATP + PI pool => 1-phosphatidyl-1D-myo-inositol-3-phosphate + ADP + H+ | nucleus | - | PIK3C3 | -
MAR08814 | 1-phosphatidyl-1D-myo-inositol-3-phosphate + ATP => 1-phosphatidyl-1D-myo-inositol-3,4-bisphosphate + ADP + H+ | nucleus | - | PIP5K1B or PIP5K1A or PIP5KL1 or PIP5K1C | -
MAR08811 | 1-phosphatidyl-1D-myo-inositol-3,4-bisphosphate + ATP => ADP + H+ + phosphatidylinositol-3,4,5-trisphosphate | nucleus | - | PIP5K1B or PIP5K1A or PIP5KL1 or PIP5K1C | -
MAR08830 | ATP + PI pool => 1-phosphatidyl-1D-myo-inositol-4-phosphate + ADP + H+ | nucleus | - | PI4K2B or PI4KB or PI4K2A or PI4KA | - Closed in the default model.
MAR08820 | 1-phosphatidyl-1D-myo-inositol-4-phosphate + H2O => PI pool + Pi | nucleus | - | - | - Closed in the default model.
MAR08831 | ATP + PI pool => 1-phosphatidyl-1D-myo-inositol-5-phosphate + ADP + H+ | nucleus | - | PIP5K1B or PIP5K1A or PIP5KL1 or PIP5K1C | - Closed in the default model.
MAR08826 | 1-phosphatidyl-1D-myo-inositol-5-phosphate + ATP => ADP + H+ + phosphatidylinositol-4,5-bisphosphate | nucleus | - | PIP4K2A or PIP4K2C or PIP4K2B | - Closed in the default model.
MAR08817 | H2O + phosphatidylinositol-4,5-bisphosphate => 1-phosphatidyl-1D-myo-inositol-4-phosphate + Pi | nucleus | - | SYNJ2 or OCRL or INPP5E or SYNJ1 or INPP5B | - Closed in the default model.
MAR08821 | 1-phosphatidyl-1D-myo-inositol-4-phosphate + ATP => ADP + H+ + phosphatidylinositol-4,5-bisphosphate | nucleus | - | PIP5K1B or PIP5K1A or PIP5KL1 or PIP5K1C | - Closed in the default model.
MAR08818 | H2O + phosphatidylinositol-4,5-bisphosphate => D-myo-inositol-1,4,5-trisphosphate + H+ + 1,2-diacylglycerol-LD-PI pool | nucleus | 3.1.4.11 | PLCB4 or PLCD4 or PLCG1 or PLCB2 or PLCE1 or PLCZ1 or PLCB3 or PLCD3 or PLCB1 or PLCD1 or PLCG2 | - Closed in the default model.
MAR08823 | 1-phosphatidyl-1D-myo-inositol-4-phosphate + H2O => 1D-myo-inositol-1,4-bisphosphate + H+ + 1,2-diacylglycerol-LD-PI pool | nucleus | 3.1.4.11 | PLCB1 | - Closed in the default model.
MAR08833 | H2O + PI pool => H+ + inositol-1-phosphate + 1,2-diacylglycerol-LD-PI pool | nucleus | 3.1.4.11 | PLCB1 | - Closed in the default model.

Genes: PLCB4, PLCH1, PLCD4, PLCL1, PLCG1, PLCB2, PLCE1, PLCZ1, PLCH2, PLCB3, PLCL2, PLCD3, PLCB1, PLCD1, PLCG2, PLCXD2, ISYNA1, MIOX, BPNT2, IMPA1, IMPA2, PIK3C3, MTMR12, MTM1, PIKFYVE, MTMR7, PHPT1, MTMR1, MTMR2, MTMR8, TNS2, NT5DC3, FIG4, PLPPR5, NT5C, SGPP1, CTDSPL2, PTPRQ, MTMR6, DUSP11, PTPDC1, PLPP7, SGPP2, MTMR14, INPPL1, PMPCA, INPP5F, ASB12, NT5M, PLPP6, SACM1L, MDP1, PI4K2B, PI4KB, PI4K2A, PI4KA, PIK3C2A, PIK3C2B, PIK3C2G, PIK3R5, INPP4A, INPP4B, TPTE2, PTEN, PIP5K1B, PIP5K1A, PIP5KL1, PIP5K1C, SYNJ2, OCRL, INPP5E, SYNJ1, INPP5B, PIP4P2, PIP4P1, PIP4K2A, PIP4K2C, PIP4K2B, PIK3CA, PIK3R1, PIK3CB, PIK3R2, PIK3CG, PIK3R3, HCST, PIK3CD, PIK3R6, INPP5A, INPP5K, INPP5J, INPP1, ITPKC, ITPKA, ITPKB, MINPP1, INPP5D, ITPK1, IPMK, IPPK, IP6K2, PPIP5K2, IP6K3, PPIP5K1, IP6K1, NUDT10, NUDT4, NUDT11, NUDT3

Subsystem: Inositol phosphate metabolism